One subsystem of Kluyvera_ascorbata_ATCC_33433 (opencobra/cobratoolbox), a genome-scale metabolic model of Kluyvera ascorbata ATCC 33433: 13 reactions and 16 genes.

- N-acetylneuraminate => N-acetyl-D-mannosamine + pyruvate in the cytosol. N-Acetylneuraminate lyase (EC 4.1.3.3), encoded by g.241367.CDS.3784 or g.241367.CDS.3784.
- N-acetyl-D-mannosamine + ATP => N-acetyl-D-mannosamine 6-phosphate(2-) + ADP + H+ in the cytosol. N-Acetyl-D-Mannosamine Kinase (EC 2.7.1.60), encoded by g.241367.CDS.153 or g.241367.CDS.3293.
- N-acetyl-D-mannosamine 6-phosphate(2-) <=> N-acetyl-D-glucosamine 6-phosphate(2-) in the cytosol. N-acetylmannosamine 6-phosphate epimerase (EC 5.1.3.9), encoded by g.241367.CDS.3638.
- N-acetyl-D-glucosamine 6-phosphate(2-) <=> N-Acetyl-D-glucosamine 1-phosphate in the cytosol. Phosphoacetylglucosamine Mutase (EC 5.4.2.3), encoded by g.241367.CDS.2604.
- N-Acetyl-D-glucosamine 1-phosphate + H+ + UTP => Diphosphate + UDP-N-acetyl-alpha-D-glucosamine(2-) in the cytosol. UDP-N-Acetylglucosamine Diphosphorylase (EC 2.7.7.23), encoded by (g.241367.CDS.1155 and g.241367.CDS.1155) or g.241367.CDS.738.
- UDP-N-acetyl-alpha-D-glucosamine(2-) <=> UDP-N-acetyl-D-mannosamine in the cytosol. UDP-N-acetylglucosamine 2-epimerase (EC 5.1.3.14), encoded by g.241367.CDS.3183.
- H2O + UDP-N-acetyl-alpha-D-glucosamine(2-) <=> N-acetyl-D-mannosamine + H+ + UDP in the cytosol. UDP-N-acetyl-D-glucosamine 2-epimerase (Hydrolysis) (EC 3.2.1.183, 5.1.3.14, 5.1.3.7), encoded by g.241367.CDS.3183.
- UDP-N-acetyl-alpha-D-glucosamine(2-) <=> UDP-N-acetyl-D-galactosamine(2-) in the cytosol. UDP-N-Acetylglucosamine 4-Epimerase (EC 5.1.3.2, 5.1.3.7), encoded by g.241367.CDS.425 or (g.241367.CDS.425 or g.241367.CDS.4035).
- (R)-3-Hydroxytetradecanoyl-[acyl-carrier protein] + UDP-N-acetyl-alpha-D-glucosamine(2-) <=> acyl carrier protein + UDP-3-O-(3-hydroxytetradecanoyl)-N-acetylglucosamine in the cytosol. UDP-N-acetylglucosamine acyltransferase (EC 2.3.1.129), encoded by g.241367.CDS.336.
- Phosphoenolpyruvate + UDP-N-acetyl-alpha-D-glucosamine(2-) <=> phosphate + UDP-N-acetyl-3-O-(1-carboxyvinyl)-D-glucosamine in the cytosol. UDP-N-acetylglucosamine 1-carboxyvinyltransferase (EC 2.5.1.7), encoded by g.241367.CDS.951.
- N-acetyl-D-glucosamine 6-phosphate(2-) + H2O => acetate + D-Glucosamine 6-phosphate in the cytosol. N-Acetylglucosamine-6-Phosphate Deacetylase (EC 3.5.1.25), encoded by g.241367.CDS.1948 or g.241367.CDS.944.
- D-Glucosamine 6-phosphate + H2O => D-Fructose 6-phosphate + Ammonium in the cytosol. Glucosamine-6-Phosphate Deaminase (EC 3.5.99.6), encoded by g.241367.CDS.1810.
- D-Fructose 6-phosphate + L-glutamine => D-Glucosamine 6-phosphate + L-glutamate(1-) in the cytosol. Glutamine-Fructose-6-Phosphate Transaminase (EC 2.6.1.16), encoded by g.241367.CDS.1497.

Genes: g.241367.CDS.2604, g.241367.CDS.3784, g.241367.CDS.1948, g.241367.CDS.944, g.241367.CDS.3638, g.241367.CDS.153, g.241367.CDS.3293, g.241367.CDS.1810, g.241367.CDS.1497, g.241367.CDS.3183, g.241367.CDS.425, g.241367.CDS.4035, g.241367.CDS.336, g.241367.CDS.951, g.241367.CDS.1155, g.241367.CDS.738

Subsystem: Aminosugar metabolism